AGORA2 Staphylococcus aureus subsp aureus MRGR3: Folate metabolism
Organism: Staphylococcus aureus subsp aureus MRGR3
24 reactions and 18 genes.

1. 4-amino-4-deoxychorismate synthase (ADCS), EC 2.6.1.85
   chorismate + L-glutamine => 4-amino-4-deoxychorismate + L-glutamate  (cytosol)
   Genes: 1137133.3.1538_21.peg or 1137133.3.1539_22.peg

2. 4-aminobenzoate synthase (ADCL), EC 4.1.3.38
   4-amino-4-deoxychorismate => 4-Aminobenzoate + proton + Pyruvate  (cytosol)
   Genes: 1137133.3.1540.peg

3. dihydropteroate synthase (DHPS), EC 2.5.1.15
   2-Amino-4-hydroxy-6-hydroxymethyl-7,8-dihydropteridine + 4-Aminobenzoate => Dihydropteroate + Water  (cytosol)
   Genes: MRGR3_RS17475

4. dihydrofolate synthase (DHFS), EC 6.3.2.12
   ATP + Dihydropteroate + L-glutamate => ADP + 7,8-Dihydrofolate + proton + hydrogenphosphate  (cytosol)
   Genes: 1137133.3.1950_11_19.peg

5. dihydrofolate reductase (DHFOR2), EC 1.5.1.3
   7,8-Dihydrofolate + Nicotinamide adenine dinucleotide phosphate <=> Folate + Nicotinamide adenine dinucleotide phosphate - reduced  (cytosol)
   Genes: MRGR3_RS17320

6. Dihydrofolate Reductase (DHFR), EC 1.5.1.3
   7,8-Dihydrofolate + proton + Nicotinamide adenine dinucleotide phosphate - reduced <=> Nicotinamide adenine dinucleotide phosphate + 5,6,7,8-Tetrahydrofolate  (cytosol)
   Genes: 1137133.3.2561_12.peg

7. TetrahydrofolateL-glutamate gamma-ligase (ADP-forming) (FPGS_tm), EC 6.3.2.17
   ATP + L-glutamate + 5,6,7,8-Tetrahydrofolate => ADP + proton + hydrogenphosphate + Tetrahydrofolyl-[Glu](2)  (cytosol)
   Genes: 1137133.3.1950_11_19.peg

8. Formate-Tetrahydrofolate Ligase (FTHFL), EC 6.3.2.17
   ATP + Formate + 5,6,7,8-Tetrahydrofolate => 10-Formyltetrahydrofolate + ADP + hydrogenphosphate  (cytosol)
   Genes: MRGR3_RS07095

9. Folylpolyglutamate Synthetase (10Fthf) (FPGS7), EC 6.3.2.17
   10-Formyltetrahydrofolate + ATP + 4 L-glutamate => 10-formyltetrahydrofolate-[Glu](5) + ADP + 3 Water + proton + hydrogenphosphate  (cytosol)
   Genes: MRGR3_RS14030 and MRGR3_RS14030

10. Methenyltetrahydrofolate Cyclohydrolase (MTHFC), EC 3.5.4.9
   Water + 5,10-Methenyltetrahydrofolate <=> 10-Formyltetrahydrofolate + proton  (cytosol)
   Genes: MRGR3_RS07095 or (MRGR3_RS11410 and MRGR3_RS11410)

11. dihydropteroate synthase (FOLD3), EC 2.5.1.15
   2-Amino-4-hydroxy-6-hydroxymethyl-7,8-dihydropteridine diphosphate + 4-Aminobenzoate => Dihydropteroate + Diphosphate  (cytosol)
   Genes: 1137133.3.2585.peg

12. alkaline phosphatase (Dihydroneopterin) (AKP1), EC 3.1.3.1
   7,8-dihydroneopterin 3-triphosphate(4-) + 3 Water => Dihydroneopterin + 2 proton + 3 hydrogenphosphate  (cytosol)
   Genes: MRGR3_RS09525

13. dihydroneopterin aldolase (DHNPA), EC 4.1.2.25
   Dihydroneopterin => 2-Amino-4-hydroxy-6-hydroxymethyl-7,8-dihydropteridine + glycolaldehyde  (cytosol)
   Genes: 1137133.3.2584_7.peg

14. 2-amino-4-hydroxy-6-hydroxymethyldihydropteridine diphosphokinase (HPPK), EC 2.7.6.3
   2-Amino-4-hydroxy-6-hydroxymethyl-7,8-dihydropteridine + ATP => 2-Amino-4-hydroxy-6-hydroxymethyl-7,8-dihydropteridine diphosphate + AMP + proton  (cytosol)
   Genes: 1137133.3.2583.peg

15. Meso-diaminopimelate D-dehydrogenase (DAPMDH), EC 1.4.1.16
   meso-2,6-Diaminoheptanedioate + Water + Nicotinamide adenine dinucleotide phosphate <=> proton + L-2-Amino-6-oxopimelate + Nicotinamide adenine dinucleotide phosphate - reduced + Ammonium  (cytosol)
   Genes: 1137133.3.882.peg

16. Dihydroneopterin triphosphate pyrophosphatase (DNTPPA), EC 3.6.1.-
   7,8-dihydroneopterin 3-triphosphate(4-) + Water => Dihydroneopterin monophosphate + proton + Diphosphate  (cytosol)

17. Dihydroneopterin monophosphate dephosphorylase (DNMPPA), EC 3.6.1.-
   Dihydroneopterin monophosphate + Water => Dihydroneopterin + hydrogenphosphate  (cytosol)

18. 5-Formethyltetrahydrofolate Cyclo-Ligase (FTHFCL), EC 6.3.3.2
   5-formyltetrahydrofolate(2-) + ATP => ADP + 5,10-Methenyltetrahydrofolate + hydrogenphosphate  (cytosol)
   Genes: MRGR3_RS16690

19. Methylenetetrahydrofolate Dehydrogenase (NADP) (MTHFD), EC 1.5.1.5
   5,10-Methylenetetrahydrofolate + Nicotinamide adenine dinucleotide phosphate <=> 5,10-Methenyltetrahydrofolate + Nicotinamide adenine dinucleotide phosphate - reduced  (cytosol)
   Genes: MRGR3_RS11410 and MRGR3_RS11410

20. methylenetetrahydrofolate reductase NADPH2 (METFR), EC 1.5.1.20
   5-Methyltetrahydrofolate + Nicotinamide adenine dinucleotide phosphate <=> 2 proton + 5,10-Methylenetetrahydrofolate + Nicotinamide adenine dinucleotide phosphate - reduced  (cytosol)
   Genes: MRGR3_RS06560

21. GTP 7, 8-8, 9-Dihydrolase (r0120), EC 3.5.4.16
   GTP + Water => Formamidopyrimidine nucleoside triphosphate  (cytosol)
   Genes: MRGR3_RS15490

22. Formamidopyrimidine Nucleoside Triphosphate 7, 8-8, 9-Dihydrolase (r0775), EC 3.5.4.16
   Formamidopyrimidine nucleoside triphosphate + Water => 2,5-Diaminopyrimidine nucleoside triphosphate + Formate + proton  (cytosol)
   Genes: MRGR3_RS15490

23. GTP 7, 8-8, 9-Dihydrolase (r0777), EC 3.5.4.16
   2,5-Diaminopyrimidine nucleoside triphosphate => 2,5-Diamino-6-(5-triphosphoryl-3,4-trihydroxy-2-oxopentyl)- amino-4-oxopyrimidine  (cytosol)
   Genes: MRGR3_RS15490

24. 2-Amino-4-Hydroxy-6- (Erythro-1, 2, 3-Trihydroxypropyl) Dihydropteridine Triphosphate 7, 8-8, 9-Dihydrolase (r0708), EC 3.5.4.16
   7,8-dihydroneopterin 3-triphosphate(4-) + Water => 2,5-Diamino-6-(5-triphosphoryl-3,4-trihydroxy-2-oxopentyl)- amino-4-oxopyrimidine  (cytosol)
   Genes: MRGR3_RS15490

Genes: 1137133.3.1540.peg, 1137133.3.1538_21.peg, 1137133.3.1539_22.peg, MRGR3_RS09525, 1137133.3.882.peg, MRGR3_RS17320, 1137133.3.2561_12.peg, 1137133.3.1950_11_19.peg, 1137133.3.2584_7.peg, MRGR3_RS17475, 1137133.3.2585.peg, MRGR3_RS14030, MRGR3_RS16690, MRGR3_RS07095, 1137133.3.2583.peg, MRGR3_RS06560, MRGR3_RS11410, MRGR3_RS15490